Cardiolipin Biosynthesis CL(15:0/a-15:0/17:0/24:0) (SMP0662862)

Organism: Rattus norvegicus
Category: Metabolite Pathway / Metabolic
Propagated by homology from SMP0222348

Description
Cardiolipin (CL) is an important component of the inner mitochondrial membrane where it constitutes about 20% of the total lipid composition. It is essential for the optimal function of numerous enzymes that are involved in mitochondrial energy metabolism (Wikipedia). Cardiolipin biosynthesis occurs mainly in the mitochondria, but there also exists an alternative synthesis route for CDP-diacylglycerol that takes place in the endoplasmic reticulum. This second route may supplement this pathway. All membrane-localized enzymes are coloured dark green in the image. First, dihydroxyacetone phosphate (or glycerone phosphate) from glycolysis is used by the cytosolic enzyme glycerol-3-phosphate dehydrogenase [NAD(+)] to synthesize sn-glycerol 3-phosphate. Second, the mitochondrial outer membrane enzyme glycerol-3-phosphate acyltransferase esterifies an acyl-group to the sn-1 position of sn-glycerol 3-phosphate to form 1-acyl-sn-glycerol 3-phosphate (lysophosphatidic acid or LPA). Third, the enzyme 1-acyl-sn-glycerol-3-phosphate acyltransferase converts LPA into phosphatidic acid (PA or 1,2-diacyl-sn-glycerol 3-phosphate) by esterifying an acyl-group to the sn-2 position of the glycerol backbone. PA is then transferred to the inner mitochondrial membrane to continue cardiolipin synthesis. Fourth, magnesium-dependent phosphatidate cytidylyltransferase catalyzes the conversion of PA into CDP-diacylglycerol. Fifth, CDP-diacylglycerol--glycerol-3-phosphate 3-phosphatidyltransferase synthesizes phosphatidylglycerophosphate (PGP). Sixth, phosphatidylglycerophosphatase and protein-tyrosine phosphatase dephosphorylates PGP to form phosphatidylglycerol (PG). Last, cardiolipin synthase catalyzes the synthesis of cardiolipin by transferring a phosphatidyl group from a second CDP-diacylglycerol to PG. It requires a divalent metal cation cofactor.

References
PMID 15057822, PMID 22673903, PMID 15489334, PMID 15632090